One subsystem of gapseq_com (YunliEricHsieh/IMIC), a genome-scale metabolic model of an organism or community that the file does not name: 5240 reactions and 2820 genes (part 23 of 25).
The model file names no subsystems; reactions are grouped by the subsystem or pathway that their identifiers have in BiGG, VMH, KEGG or MetaCyc, so a group may be only a fragment of its pathway.

reaction | equation | compartment | EC | gene rule | PMID
MNXR100236_c2 | D-Glucose-e0 [extracellular space] + H2O [cytosol_2] + MNXM3 [cytosol_2] → MNXM1 [cytosol_2] + MNXM9 [cytosol_2] + MNXM40333 [cytosol_2] + MNXM1137670 [cytosol_2] | several | - | HLX44_RS04925 or HLX44_RS12125 | -
MNXR96691_c2 | Choline-e0 [extracellular space] + H2O [cytosol_2] + MNXM3 [cytosol_2] → MNXM1 [cytosol_2] + MNXM9 [cytosol_2] + MNXM40333 [cytosol_2] + MNXM90 [cytosol_2] | several | - | HLX44_RS04925 or HLX44_RS09940 or HLX44_RS12125 or HLX44_RS14855 or HLX44_RS18630 | -
MNXR104732_c2 | H2O [cytosol_2] + MNXM3 [cytosol_2] + MNXM282 [extracellular space] → MNXM1 [cytosol_2] + MNXM9 [cytosol_2] + MNXM40333 [cytosol_2] + MNXM282 [cytosol_2] | several | - | HLX44_RS18630 | -
MNXR104827_c2 | Thiamin-e0 [extracellular space] + H2O [cytosol_2] + MNXM3 [cytosol_2] → MNXM1 [cytosol_2] + MNXM9 [cytosol_2] + MNXM40333 [cytosol_2] + MNXM730135 [cytosol_2] | several | - | HLX44_RS03180 or HLX44_RS19220 or HLX44_RS19445 or HLX44_RS22860 | -
MNXR100314_c2 | BET-e0 [extracellular space] + H2O [cytosol_2] + MNXM3 [cytosol_2] → MNXM1 [cytosol_2] + MNXM9 [cytosol_2] + MNXM40333 [cytosol_2] + MNXM289 [cytosol_2] | several | - | HLX44_RS06670 or HLX44_RS06280 or HLX44_RS10860 or HLX44_RS16605 or HLX44_RS17515 or HLX44_RS19360 or HLX44_RS20560 or HLX44_RS21635 | -
MNXR144545_c2 | H2O [cytosol_2] + MNXM3 [cytosol_2] + MNXM724515 [extracellular space] → MNXM1 [cytosol_2] + MNXM9 [cytosol_2] + MNXM40333 [cytosol_2] + MNXM724515 [cytosol_2] | several | - | HLX44_RS05395 or HLX44_RS16245 or HLX44_RS18130 or HLX44_RS19745 | -
MNXR99525_c2 | fe3-e0 [extracellular space] + H2O [cytosol_2] + MNXM3 [cytosol_2] → MNXM1 [cytosol_2] + MNXM9 [cytosol_2] + MNXM40333 [cytosol_2] + MNXM726712 [cytosol_2] | several | - | HLX44_RS06440 or HLX44_RS11690 | -
MNXR134811_c2 | H2O [cytosol_2] + MNXM3 [cytosol_2] + MNXM304 [extracellular space] → MNXM1 [cytosol_2] + MNXM9 [cytosol_2] + MNXM40333 [cytosol_2] + MNXM304 [cytosol_2] | several | - | HLX44_RS17480 or HLX44_RS19335 | -
export_MNXM1094052_7 | MNXM1094052 [cytosol_7] → Propionate-e0 [extracellular space] | several | - | - | -
export_MNXM1094052_4 | MNXM1094052 [cytosol_4] → Propionate-e0 [extracellular space] | several | - | - | -
export_MNXM1094052_3 | MNXM1094052 [cytosol_3] → Propionate-e0 [extracellular space] | several | - | - | -
export_MNXM26_2 | MNXM26 [cytosol_2] → Acetate-e0 [extracellular space] | several | - | - | -
export_MNXM1108018_2 | MNXM1108018 [cytosol_2] → H2-e0 [extracellular space] | several | - | - | -
export_MNXM174_12 | MNXM174 [cytosol_12] → XAN-e0 [extracellular space] | several | - | - | -
export_MNXM158_13 | MNXM158 [cytosol_13] → Uracil-e0 [extracellular space] | several | - | - | -
export_MNXM158_12 | MNXM158 [cytosol_12] → Uracil-e0 [extracellular space] | several | - | - | -
export_MNXM158_10 | MNXM158 [cytosol_10] → Uracil-e0 [extracellular space] | several | - | - | -
export_MNXM158_3 | MNXM158 [cytosol_3] → Uracil-e0 [extracellular space] | several | - | - | -
D-Glucose-ABC transport | ATP-c0 [c 8] + H2O-c0 [c 8] + D-Glucose-e0 [extracellular space] → H+-c0 [c 8] + D-Glucose-c0 [c 8] + ADP-c0 [c 8] + Phosphate-c0 [c 8] | several | - | HLX50_04295 or HLX50_21335 | -
choline transport via ABC system | ATP-c0 [c 8] + H2O-c0 [c 8] + Choline-e0 [extracellular space] → H+-c0 [c 8] + ADP-c0 [c 8] + Phosphate-c0 [c 8] + Choline-c0 [c 8] | several | - | HLX50_02890 or HLX50_04960 | -
thiamine transport via ABC system | ATP-c0 [c 8] + H2O-c0 [c 8] + Thiamin-e0 [extracellular space] → H+-c0 [c 8] + ADP-c0 [c 8] + Thiamin-c0 [c 8] + Phosphate-c0 [c 8] | several | - | HLX50_21500 | -
Glycine betaine transport via ABC system | ATP-c0 [c 8] + H2O-c0 [c 8] + BET-e0 [extracellular space] → H+-c0 [c 8] + BET-c0 [c 8] + ADP-c0 [c 8] + Phosphate-c0 [c 8] | several | - | HLX50_19340 or HLX50_21610 | -
gamma-butyrobetaine transport in via ABC system | ATP-c0 [c 8] + H2O-c0 [c 8] + gamma-butyrobetaine-e0 [extracellular space] → H+-c0 [c 8] + ADP-c0 [c 8] + gamma-butyrobetaine-c0 [c 8] + Phosphate-c0 [c 8] | several | - | HLX50_04245 or HLX50_08315 or HLX50_19445 | -
Mercury (Hg+2) ABC transporter (periplasm) | Hg2+-c0 [c 8] + ATP-c0 [c 8] + H2O-c0 [c 8] → H+-c0 [c 8] + ADP-c0 [c 8] + Phosphate-c0 [c 8] + Hg2+-e0 [extracellular space] | several | - | (HLX50_10840 and (HLX50_19935 or HLX50_19980) and HLX50_19950 and HLX50_19970) or HLX50_22555 | -
TRANS-RXN0-504.cp | ATP-c0 [c 8] + H2O-c0 [c 8] + Maltotetraose-e0 [extracellular space] → H+-c0 [c 8] + Maltotetraose-c0 [c 8] + ADP-c0 [c 8] + Phosphate-c0 [c 8] | several | - | HLX50_23615 | -
Lead (Pb+2) ABC transporter | Pb-c0 [c 8] + ATP-c0 [c 8] + H2O-c0 [c 8] → H+-c0 [c 8] + ADP-c0 [c 8] + Phosphate-c0 [c 8] + Pb-e0 [extracellular space] | several | - | HLX50_07335 or HLX50_19340 or HLX50_21430 or HLX50_21555 | -
export_MNXM1017_2 | MNXM1017 [cytosol_2] → MNXM1017 [extracellular space] | several | - | - | -
export_MNXM1593_2 | MNXM1593 [cytosol_2] → MNXM1593 [extracellular space] | several | - | - | -
export_MNXM39_2 | MNXM39 [cytosol_2] → MNXM39 [extracellular space] | several | - | - | -
export_MNXM473_2 | MNXM473 [cytosol_2] → MNXM473 [extracellular space] | several | - | - | -
MNXR102312_e11_r | MNXM473 [extracellular space] → MNXM473 [cytosol_11] | several | - | HRD57_11500 | -
MNXR188131_c3 | D-Glucose-e0 [extracellular space] + MNXM73 [cytosol_3] → MNXM23 [cytosol_3] + MNXM1105858 [cytosol_3] | several | - | HLX45_04145 | -
MNXR190529_c3 | MNXM1105935 [extracellular space] + MNXM73 [cytosol_3] → MNXM23 [cytosol_3] + MNXM1105999 [cytosol_3] | several | - | HLX45_00660 | -
MNXR98641_c3_r | H2O [cytosol_3] → H2O-e0 [extracellular space] | several | - | - | -
export_MNXM1017_3 | MNXM1017 [cytosol_3] → MNXM1017 [extracellular space] | several | - | - | -
export_MNXM392_3 | MNXM392 [cytosol_3] → MNXM392 [extracellular space] | several | - | - | -
export_MNXM8718_3 | MNXM8718 [cytosol_3] → MNXM8718 [extracellular space] | several | - | - | -
export_MNXM960_3 | MNXM960 [cytosol_3] → MNXM960 [extracellular space] | several | - | - | -
MNXR142492_c9 | Ubiquinol-8-e0 [extracellular space] + 2 Cytochrome c3+-e0 [extracellular space] → Ubiquinone-8-e0 [extracellular space] + 2 Cytochrome c2+-e0 [extracellular space] + 2 MNXM1 [cytosol_9] | several | - | HLX52_03245 or HLX52_05505 | -
MNXR98641_c9_r | H2O [cytosol_9] → H2O-e0 [extracellular space] | several | - | - | -
export_MNXM153_9 | MNXM153 [cytosol_9] → MNXM153 [extracellular space] | several | - | - | -
export_MNXM1653_9 | MNXM1653 [cytosol_9] → Hexanoate-e0 [extracellular space] | several | - | - | -
export_MNXM168_9 | MNXM168 [cytosol_9] → MNXM168 [extracellular space] | several | - | - | -
export_MNXM39_9 | MNXM39 [cytosol_9] → MNXM39 [extracellular space] | several | - | - | -
export_MNXM8718_9 | MNXM8718 [cytosol_9] → MNXM8718 [extracellular space] | several | - | - | -
export_MNXM959_9 | MNXM959 [cytosol_9] → MNXM959 [extracellular space] | several | - | - | -
MNXR188131_c4 | D-Glucose-e0 [extracellular space] + MNXM73 [cytosol_4] → MNXM23 [cytosol_4] + MNXM1105858 [cytosol_4] | several | - | HLX46_RS05135 | -
MNXR142492_c4 | Ubiquinol-8-e0 [extracellular space] + 2 Cytochrome c3+-e0 [extracellular space] → Ubiquinone-8-e0 [extracellular space] + 2 Cytochrome c2+-e0 [extracellular space] + 2 MNXM1 [cytosol_4] | several | - | HLX46_RS06105 | -
MNXR98641_c4_r | H2O [cytosol_4] → H2O-e0 [extracellular space] | several | - | - | -
export_MNXM153_4 | MNXM153 [cytosol_4] → MNXM153 [extracellular space] | several | - | - | -
MNXR188131_c11 | D-Glucose-e0 [extracellular space] + MNXM73 [cytosol_11] → MNXM23 [cytosol_11] + MNXM1105858 [cytosol_11] | several | - | HRD57_01645 | -
MNXR190529_c11 | MNXM1105935 [extracellular space] + MNXM73 [cytosol_11] → MNXM23 [cytosol_11] + MNXM1105999 [cytosol_11] | several | - | HRD57_05745 and HRD57_05750 | -
MNXR98641_c11_r | H2O [cytosol_11] → H2O-e0 [extracellular space] | several | - | - | -
export_MNXM159_11 | MNXM159 [cytosol_11] → MNXM159 [extracellular space] | several | - | - | -
export_MNXM3548_11 | MNXM3548 [cytosol_11] → MNXM3548 [extracellular space] | several | - | - | -
export_MNXM39_11 | MNXM39 [cytosol_11] → MNXM39 [extracellular space] | several | - | - | -
export_MNXM421_11 | MNXM421 [cytosol_11] → MNXM421 [extracellular space] | several | - | - | -
MNXR94995_e10_r | MNXM421 [extracellular space] → MNXM421 [cytosol_10] | several | - | HLX51_12570 | -
MNXR94995_e1_r | MNXM421 [extracellular space] → MNXM421 [cytosol_1] | several | - | HLX43_05735 | -
export_MNXM770_11 | MNXM770 [cytosol_11] → MNXM770 [extracellular space] | several | - | - | -
MNXR98641_c7_r | H2O [cytosol_7] → H2O-e0 [extracellular space] | several | - | - | -
export_MNXM244_7 | MNXM244 [cytosol_7] → MNXM244 [extracellular space] | several | - | - | -
export_MNXM742_7 | MNXM742 [cytosol_7] → MNXM742 [extracellular space] | several | - | - | -
MNXR190529_c6 | MNXM1105935 [extracellular space] + MNXM73 [cytosol_6] → MNXM23 [cytosol_6] + MNXM1105999 [cytosol_6] | several | - | HLX48_RS10735 or HLX48_RS14025 | -
MNXR142492_c6 | Ubiquinol-8-e0 [extracellular space] + 2 Cytochrome c3+-e0 [extracellular space] → Ubiquinone-8-e0 [extracellular space] + 2 Cytochrome c2+-e0 [extracellular space] + 2 MNXM1 [cytosol_6] | several | - | HLX48_RS06010 or HLX48_RS12135 | -
MNXR98641_c6_r | H2O [cytosol_6] → H2O-e0 [extracellular space] | several | - | - | -
export_MNXM291_6 | MNXM291 [cytosol_6] → MNXM291 [extracellular space] | several | - | - | -
MNXR142492_c14 | Ubiquinol-8-e0 [extracellular space] + 2 Cytochrome c3+-e0 [extracellular space] → Ubiquinone-8-e0 [extracellular space] + 2 Cytochrome c2+-e0 [extracellular space] + 2 MNXM1 [cytosol_14] | several | - | HLV39_RS10820 or HLV39_RS14165 | -
MNXR98641_c14_r | H2O [cytosol_14] → H2O-e0 [extracellular space] | several | - | - | -
export_MNXM159_14 | MNXM159 [cytosol_14] → MNXM159 [extracellular space] | several | - | - | -
export_MNXM276_14 | MNXM276 [cytosol_14] → MNXM276 [extracellular space] | several | - | - | -
MNXR142492_c10 | Ubiquinol-8-e0 [extracellular space] + 2 Cytochrome c3+-e0 [extracellular space] → Ubiquinone-8-e0 [extracellular space] + 2 Cytochrome c2+-e0 [extracellular space] + 2 MNXM1 [cytosol_10] | several | - | HLX51_00305 | -
MNXR98641_c10_r | H2O [cytosol_10] → H2O-e0 [extracellular space] | several | - | - | -
export_MNXM168_10 | MNXM168 [cytosol_10] → MNXM168 [extracellular space] | several | - | - | -
export_MNXM8718_10 | MNXM8718 [cytosol_10] → MNXM8718 [extracellular space] | several | - | - | -
MNXR188131_c5 | D-Glucose-e0 [extracellular space] + MNXM73 [cytosol_5] → MNXM23 [cytosol_5] + MNXM1105858 [cytosol_5] | several | - | HLX47_RS07335 or HLX47_RS06920 | -
MNXR98641_c5_r | H2O [cytosol_5] → H2O-e0 [extracellular space] | several | - | - | -
export_MNXM159_5 | MNXM159 [cytosol_5] → MNXM159 [extracellular space] | several | - | - | -
export_MNXM2604_5 | MNXM2604 [cytosol_5] → MNXM2604 [extracellular space] | several | - | - | -
export_MNXM392_5 | MNXM392 [cytosol_5] → MNXM392 [extracellular space] | several | - | - | -
MNXR188131_c12 | D-Glucose-e0 [extracellular space] + MNXM73 [cytosol_12] → MNXM23 [cytosol_12] + MNXM1105858 [cytosol_12] | several | - | HLV32_RS06740 or HLV32_RS02995 | -
MNXR190529_c12 | MNXM1105935 [extracellular space] + MNXM73 [cytosol_12] → MNXM23 [cytosol_12] + MNXM1105999 [cytosol_12] | several | - | (HLV32_RS00670 or HLV32_RS10710) and HLV32_RS03125 and (HLV32_RS04170 or HLV32_RS04165 or HLV32_RS07165 or HLV32_RS07140 or HLV32_RS07135 or HLV32_RS08445 or HLV32_RS08450 or HLV32_RS10705 or HLV32_RS11010 or HLV32_RS11005) | -
MNXR98641_c12_r | H2O [cytosol_12] → H2O-e0 [extracellular space] | several | - | - | -
export_MNXM1499_12 | MNXM1499 [cytosol_12] → MNXM1499 [extracellular space] | several | - | - | -
export_MNXM153_12 | MNXM153 [cytosol_12] → MNXM153 [extracellular space] | several | - | - | -
export_MNXM1593_12 | MNXM1593 [cytosol_12] → MNXM1593 [extracellular space] | several | - | - | -
export_MNXM392_12 | MNXM392 [cytosol_12] → MNXM392 [extracellular space] | several | - | - | -
export_MNXM39_12 | MNXM39 [cytosol_12] → MNXM39 [extracellular space] | several | - | - | -
export_MNXM770_12 | MNXM770 [cytosol_12] → MNXM770 [extracellular space] | several | - | - | -
MNXR188131_c13 | D-Glucose-e0 [extracellular space] + MNXM73 [cytosol_13] → MNXM23 [cytosol_13] + MNXM1105858 [cytosol_13] | several | - | HLV40_RS12210 | -
MNXR98641_c13_r | H2O [cytosol_13] → H2O-e0 [extracellular space] | several | - | - | -
export_MNXM577_13 | MNXM577 [cytosol_13] → MNXM577 [extracellular space] | several | - | - | -
export_MNXM660_13 | MNXM660 [cytosol_13] → MNXM660 [extracellular space] | several | - | - | -
MNXR188131_c1 | D-Glucose-e0 [extracellular space] + MNXM73 [cytosol_1] → MNXM23 [cytosol_1] + MNXM1105858 [cytosol_1] | several | - | HLX43_03580 or HLX43_05125 or HLX43_07665 or HLX43_07920 or HLX43_09250 or HLX43_10595 or HLX43_15105 | -
MNXR190529_c1 | MNXM1105935 [extracellular space] + MNXM73 [cytosol_1] → MNXM23 [cytosol_1] + MNXM1105999 [cytosol_1] | several | - | HLX43_01095 or HLX43_03235 or HLX43_03875 or HLX43_03885 or HLX43_09565 or HLX43_11475 or HLX43_15960 | -
MNXR98641_c1_r | H2O [cytosol_1] → H2O-e0 [extracellular space] | several | - | - | -
export_MNXM1593_1 | MNXM1593 [cytosol_1] → MNXM1593 [extracellular space] | several | - | - | -
export_MNXM159_1 | MNXM159 [cytosol_1] → MNXM159 [extracellular space] | several | - | - | -
export_MNXM305_1 | MNXM305 [cytosol_1] → MNXM305 [extracellular space] | several | - | - | -
export_MNXM3288_1 | MNXM3288 [cytosol_1] → MNXM3288 [extracellular space] | several | - | - | -
export_MNXM39_1 | MNXM39 [cytosol_1] → MNXM39 [extracellular space] | several | - | - | -
export_MNXM473_1 | MNXM473 [cytosol_1] → MNXM473 [extracellular space] | several | - | - | -
D-fructose transport via PEP:Pyr PTS | Phosphoenolpyruvate-c0 [c 8] + D-Fructose-e0 [extracellular space] → D-fructose-1-phosphate-c0 [c 8] + Pyruvate-c0 [c 8] | several | - | HLX50_12750 or HLX50_12775 | -
salicin transport via PEP:Pyr PTS | Phosphoenolpyruvate-c0 [c 8] + Salicin-e0 [extracellular space] → Pyruvate-c0 [c 8] + Salicin-6P-c0 [c 8] | several | - | HLX50_04290 | -
Fructose transport via PEP:Pyr PTS (f6p generating) (periplasm) | Phosphoenolpyruvate-c0 [c 8] + D-Fructose-e0 [extracellular space] → D-fructose-6-phosphate-c0 [c 8] + Pyruvate-c0 [c 8] | several | - | HLX50_21105 or HLX50_22315 | -
L-arabinose transport via ABC system | ATP-c0 [c 8] + H2O-c0 [c 8] + D-Arabinose-e0 [extracellular space] → H+-c0 [c 8] + ADP-c0 [c 8] + D-Arabinose-c0 [c 8] + Phosphate-c0 [c 8] | several | - | HLX50_09170 | -
CoA transporter | CoA-e0 [extracellular space] → CoA-c0 [c 8] | several | - | HLX50_04420 | -
CoA transporter | CoA-c0 [c 8] → CoA-e0 [extracellular space] | several | - | HLX50_07855 | -
MNXR96815_c2 | CoA-e0 [extracellular space] → MNXM727276 [cytosol_2] | several | - | HLX44_RS15540 | -
MNXR96815_c2_r | MNXM727276 [cytosol_2] → CoA-e0 [extracellular space] | several | - | HLX44_RS19595 | -
MNXR96815_c3 | CoA-e0 [extracellular space] → MNXM727276 [cytosol_3] | several | - | HLX45_07140 | -
MNXR96815_c3_r | MNXM727276 [cytosol_3] → CoA-e0 [extracellular space] | several | - | HLX45_09930 | -
MNXR96815_c9 | CoA-e0 [extracellular space] → MNXM727276 [cytosol_9] | several | - | - | -
MNXR96815_c9_r | MNXM727276 [cytosol_9] → CoA-e0 [extracellular space] | several | - | HLX52_03580 or HLX52_08030 or HLX52_09935 or HLX52_11475 | -
MNXR96815_c4 | CoA-e0 [extracellular space] → MNXM727276 [cytosol_4] | several | - | HLX46_RS11430 | -
MNXR96815_c4_r | MNXM727276 [cytosol_4] → CoA-e0 [extracellular space] | several | - | HLX46_RS06140 | -
MNXR96815_c11 | CoA-e0 [extracellular space] → MNXM727276 [cytosol_11] | several | - | (HRD57_06400 or HRD57_02990) and HRD57_02975 | -
MNXR96815_c11_r | MNXM727276 [cytosol_11] → CoA-e0 [extracellular space] | several | - | - | -
MNXR96815_c7 | CoA-e0 [extracellular space] → MNXM727276 [cytosol_7] | several | - | HLX49_RS04410 | -
MNXR96815_c7_r | MNXM727276 [cytosol_7] → CoA-e0 [extracellular space] | several | - | HLX49_RS04595 | -
MNXR96815_c6 | CoA-e0 [extracellular space] → MNXM727276 [cytosol_6] | several | - | HLX48_RS10055 | -
MNXR96815_c6_r | MNXM727276 [cytosol_6] → CoA-e0 [extracellular space] | several | - | - | -
MNXR96815_c14 | CoA-e0 [extracellular space] → MNXM727276 [cytosol_14] | several | - | HLV39_RS03055 or HLV39_RS13870 | -
MNXR96815_c14_r | MNXM727276 [cytosol_14] → CoA-e0 [extracellular space] | several | - | HLV39_RS14470 | -
MNXR96815_c10 | CoA-e0 [extracellular space] → MNXM727276 [cytosol_10] | several | - | - | -
MNXR96815_c10_r | MNXM727276 [cytosol_10] → CoA-e0 [extracellular space] | several | - | HLX51_02645 or HLX51_04210 | -
MNXR96815_c5 | CoA-e0 [extracellular space] → MNXM727276 [cytosol_5] | several | - | HLX47_RS05155 | -
MNXR96815_c5_r | MNXM727276 [cytosol_5] → CoA-e0 [extracellular space] | several | - | HLX47_RS13120 | -
MNXR96815_c12 | CoA-e0 [extracellular space] → MNXM727276 [cytosol_12] | several | - | HLV32_RS05150 | -
MNXR96815_c12_r | MNXM727276 [cytosol_12] → CoA-e0 [extracellular space] | several | - | HLV32_RS11155 | -
MNXR96815_c13 | CoA-e0 [extracellular space] → MNXM727276 [cytosol_13] | several | - | HLV40_RS08940 | -
MNXR96815_c13_r | MNXM727276 [cytosol_13] → CoA-e0 [extracellular space] | several | - | HLV40_RS01830 | -
MNXR96815_c1 | CoA-e0 [extracellular space] → MNXM727276 [cytosol_1] | several | - | HLX43_01840 | -
MNXR96815_c1_r | MNXM727276 [cytosol_1] → CoA-e0 [extracellular space] | several | - | HLX43_10375 | -
export_MNXM727276_2 | MNXM727276 [cytosol_2] → CoA-e0 [extracellular space] | several | - | - | -
rxn11140 | ATP-c0 [c 8] + H2O-c0 [c 8] + Maltodextrin-e0 [extracellular space] → H+-c0 [c 8] + ADP-c0 [c 8] + Maltodextrin-c0 [c 8] + Phosphate-c0 [c 8] | several | - | HLX50_05355 or HLX50_09775 or HLX50_10420 or HLX50_18945 or HLX50_19225 | -
TRANS-RXNAVI-26568.ce | O2-e0 [extracellular space] → O2-c0 [c 8] | several | - | - | -
TRANS-RXNAVI-26568.ce | O2-c0 [c 8] → O2-e0 [extracellular space] | several | - | - | -
MNXR102090_c2 | O2-e0 [extracellular space] → MNXM735438 [cytosol_2] | several | - | - | -
MNXR102090_c2_r | MNXM735438 [cytosol_2] → O2-e0 [extracellular space] | several | - | - | -
MNXR102090_c3 | O2-e0 [extracellular space] → MNXM735438 [cytosol_3] | several | - | - | -
MNXR102090_c3_r | MNXM735438 [cytosol_3] → O2-e0 [extracellular space] | several | - | - | -
MNXR102090_c9 | O2-e0 [extracellular space] → MNXM735438 [cytosol_9] | several | - | - | -
MNXR102090_c9_r | MNXM735438 [cytosol_9] → O2-e0 [extracellular space] | several | - | - | -
MNXR102090_c4 | O2-e0 [extracellular space] → MNXM735438 [cytosol_4] | several | - | - | -
MNXR102090_c4_r | MNXM735438 [cytosol_4] → O2-e0 [extracellular space] | several | - | - | -
MNXR102090_c11 | O2-e0 [extracellular space] → MNXM735438 [cytosol_11] | several | - | HRD57_05150 | -
MNXR102090_c11_r | MNXM735438 [cytosol_11] → O2-e0 [extracellular space] | several | - | - | -
MNXR102090_c7 | O2-e0 [extracellular space] → MNXM735438 [cytosol_7] | several | - | - | -
MNXR102090_c7_r | MNXM735438 [cytosol_7] → O2-e0 [extracellular space] | several | - | - | -
MNXR102090_c6 | O2-e0 [extracellular space] → MNXM735438 [cytosol_6] | several | - | - | -
MNXR102090_c6_r | MNXM735438 [cytosol_6] → O2-e0 [extracellular space] | several | - | - | -
MNXR102090_c14 | O2-e0 [extracellular space] → MNXM735438 [cytosol_14] | several | - | - | -
MNXR102090_c14_r | MNXM735438 [cytosol_14] → O2-e0 [extracellular space] | several | - | - | -
MNXR102090_c10 | O2-e0 [extracellular space] → MNXM735438 [cytosol_10] | several | - | - | -
MNXR102090_c10_r | MNXM735438 [cytosol_10] → O2-e0 [extracellular space] | several | - | - | -
MNXR102090_c5 | O2-e0 [extracellular space] → MNXM735438 [cytosol_5] | several | - | - | -
MNXR102090_c5_r | MNXM735438 [cytosol_5] → O2-e0 [extracellular space] | several | - | - | -
MNXR102090_c12 | O2-e0 [extracellular space] → MNXM735438 [cytosol_12] | several | - | - | -
MNXR102090_c12_r | MNXM735438 [cytosol_12] → O2-e0 [extracellular space] | several | - | - | -
MNXR102090_c13 | O2-e0 [extracellular space] → MNXM735438 [cytosol_13] | several | - | - | -
MNXR102090_c13_r | MNXM735438 [cytosol_13] → O2-e0 [extracellular space] | several | - | - | -
MNXR102090_c1 | O2-e0 [extracellular space] → MNXM735438 [cytosol_1] | several | - | - | -
MNXR102090_c1_r | MNXM735438 [cytosol_1] → O2-e0 [extracellular space] | several | - | - | -
export_MNXM735438_11 | MNXM735438 [cytosol_11] → O2-e0 [extracellular space] | several | - | - | -
export_MNXM735438_2 | MNXM735438 [cytosol_2] → O2-e0 [extracellular space] | several | - | - | -
(R)-Propane-1,2-diol transport via diffusion (extracellular to periplasm) | (R)-1,2-Propanediol-c0 [c 8] → (R)-1,2-Propanediol-e0 [extracellular space] | several | - | - | -
(R)-Propane-1,2-diol transport via diffusion (extracellular to periplasm) | (R)-1,2-Propanediol-e0 [extracellular space] → (R)-1,2-Propanediol-c0 [c 8] | several | - | - | -
MNXR94683_c2_r | (R)-1,2-Propanediol-e0 [extracellular space] → MNXM90191 [cytosol_2] | several | - | - | -
MNXR94683_c2 | MNXM90191 [cytosol_2] → (R)-1,2-Propanediol-e0 [extracellular space] | several | - | - | -
MNXR94683_c3_r | (R)-1,2-Propanediol-e0 [extracellular space] → MNXM90191 [cytosol_3] | several | - | - | -
MNXR94683_c3 | MNXM90191 [cytosol_3] → (R)-1,2-Propanediol-e0 [extracellular space] | several | - | - | -
MNXR94683_c9_r | (R)-1,2-Propanediol-e0 [extracellular space] → MNXM90191 [cytosol_9] | several | - | - | -
MNXR94683_c9 | MNXM90191 [cytosol_9] → (R)-1,2-Propanediol-e0 [extracellular space] | several | - | - | -
MNXR94683_c4_r | (R)-1,2-Propanediol-e0 [extracellular space] → MNXM90191 [cytosol_4] | several | - | - | -
MNXR94683_c4 | MNXM90191 [cytosol_4] → (R)-1,2-Propanediol-e0 [extracellular space] | several | - | - | -
MNXR94683_c11_r | (R)-1,2-Propanediol-e0 [extracellular space] → MNXM90191 [cytosol_11] | several | - | - | -
MNXR94683_c11 | MNXM90191 [cytosol_11] → (R)-1,2-Propanediol-e0 [extracellular space] | several | - | HRD57_06450 | -
MNXR94683_c7_r | (R)-1,2-Propanediol-e0 [extracellular space] → MNXM90191 [cytosol_7] | several | - | - | -
MNXR94683_c7 | MNXM90191 [cytosol_7] → (R)-1,2-Propanediol-e0 [extracellular space] | several | - | - | -
MNXR94683_c6_r | (R)-1,2-Propanediol-e0 [extracellular space] → MNXM90191 [cytosol_6] | several | - | - | -
MNXR94683_c6 | MNXM90191 [cytosol_6] → (R)-1,2-Propanediol-e0 [extracellular space] | several | - | - | -
MNXR94683_c14_r | (R)-1,2-Propanediol-e0 [extracellular space] → MNXM90191 [cytosol_14] | several | - | - | -
MNXR94683_c14 | MNXM90191 [cytosol_14] → (R)-1,2-Propanediol-e0 [extracellular space] | several | - | - | -
MNXR94683_c10_r | (R)-1,2-Propanediol-e0 [extracellular space] → MNXM90191 [cytosol_10] | several | - | - | -
MNXR94683_c10 | MNXM90191 [cytosol_10] → (R)-1,2-Propanediol-e0 [extracellular space] | several | - | - | -
MNXR94683_c5_r | (R)-1,2-Propanediol-e0 [extracellular space] → MNXM90191 [cytosol_5] | several | - | - | -
MNXR94683_c5 | MNXM90191 [cytosol_5] → (R)-1,2-Propanediol-e0 [extracellular space] | several | - | - | -
MNXR94683_c12_r | (R)-1,2-Propanediol-e0 [extracellular space] → MNXM90191 [cytosol_12] | several | - | - | -
MNXR94683_c12 | MNXM90191 [cytosol_12] → (R)-1,2-Propanediol-e0 [extracellular space] | several | - | - | -
MNXR94683_c13_r | (R)-1,2-Propanediol-e0 [extracellular space] → MNXM90191 [cytosol_13] | several | - | - | -
MNXR94683_c13 | MNXM90191 [cytosol_13] → (R)-1,2-Propanediol-e0 [extracellular space] | several | - | - | -
MNXR94683_c1_r | (R)-1,2-Propanediol-e0 [extracellular space] → MNXM90191 [cytosol_1] | several | - | - | -
MNXR94683_c1 | MNXM90191 [cytosol_1] → (R)-1,2-Propanediol-e0 [extracellular space] | several | - | - | -
(S)-Propane-1,2-diol transport via diffusion (extracellular to periplasm) | 1,2-Propanediol-c0 [c 8] → 1,2-Propanediol-e0 [extracellular space] | several | - | - | -
(S)-Propane-1,2-diol transport via diffusion (extracellular to periplasm) | 1,2-Propanediol-e0 [extracellular space] → 1,2-Propanediol-c0 [c 8] | several | - | - | -
MNXR135684_c2_r | 1,2-Propanediol-e0 [extracellular space] → MNXM1118 [cytosol_2] | several | - | - | -
MNXR135684_c2 | MNXM1118 [cytosol_2] → 1,2-Propanediol-e0 [extracellular space] | several | - | - | -
MNXR135684_c3_r | 1,2-Propanediol-e0 [extracellular space] → MNXM1118 [cytosol_3] | several | - | - | -
MNXR135684_c3 | MNXM1118 [cytosol_3] → 1,2-Propanediol-e0 [extracellular space] | several | - | - | -
MNXR135684_c9_r | 1,2-Propanediol-e0 [extracellular space] → MNXM1118 [cytosol_9] | several | - | - | -
MNXR135684_c9 | MNXM1118 [cytosol_9] → 1,2-Propanediol-e0 [extracellular space] | several | - | - | -
MNXR135684_c4_r | 1,2-Propanediol-e0 [extracellular space] → MNXM1118 [cytosol_4] | several | - | - | -
MNXR135684_c4 | MNXM1118 [cytosol_4] → 1,2-Propanediol-e0 [extracellular space] | several | - | - | -
MNXR135684_c11_r | 1,2-Propanediol-e0 [extracellular space] → MNXM1118 [cytosol_11] | several | - | - | -
MNXR135684_c11 | MNXM1118 [cytosol_11] → 1,2-Propanediol-e0 [extracellular space] | several | - | HRD57_11440 | -
MNXR135684_c7_r | 1,2-Propanediol-e0 [extracellular space] → MNXM1118 [cytosol_7] | several | - | - | -
MNXR135684_c7 | MNXM1118 [cytosol_7] → 1,2-Propanediol-e0 [extracellular space] | several | - | - | -
MNXR135684_c6_r | 1,2-Propanediol-e0 [extracellular space] → MNXM1118 [cytosol_6] | several | - | - | -
MNXR135684_c6 | MNXM1118 [cytosol_6] → 1,2-Propanediol-e0 [extracellular space] | several | - | - | -
MNXR135684_c14_r | 1,2-Propanediol-e0 [extracellular space] → MNXM1118 [cytosol_14] | several | - | - | -
MNXR135684_c14 | MNXM1118 [cytosol_14] → 1,2-Propanediol-e0 [extracellular space] | several | - | - | -
MNXR135684_c10_r | 1,2-Propanediol-e0 [extracellular space] → MNXM1118 [cytosol_10] | several | - | - | -
MNXR135684_c10 | MNXM1118 [cytosol_10] → 1,2-Propanediol-e0 [extracellular space] | several | - | - | -
MNXR135684_c5_r | 1,2-Propanediol-e0 [extracellular space] → MNXM1118 [cytosol_5] | several | - | - | -
MNXR135684_c5 | MNXM1118 [cytosol_5] → 1,2-Propanediol-e0 [extracellular space] | several | - | - | -
MNXR135684_c12_r | 1,2-Propanediol-e0 [extracellular space] → MNXM1118 [cytosol_12] | several | - | - | -
MNXR135684_c12 | MNXM1118 [cytosol_12] → 1,2-Propanediol-e0 [extracellular space] | several | - | - | -
MNXR135684_c13_r | 1,2-Propanediol-e0 [extracellular space] → MNXM1118 [cytosol_13] | several | - | - | -
MNXR135684_c13 | MNXM1118 [cytosol_13] → 1,2-Propanediol-e0 [extracellular space] | several | - | - | -
MNXR135684_c1_r | 1,2-Propanediol-e0 [extracellular space] → MNXM1118 [cytosol_1] | several | - | - | -
MNXR135684_c1 | MNXM1118 [cytosol_1] → 1,2-Propanediol-e0 [extracellular space] | several | - | - | -
acetaldehyde transport via diffusion (extracellular to periplasm) | Acetaldehyde-c0 [c 8] → Acetaldehyde-e0 [extracellular space] | several | - | - | -
acetaldehyde transport via diffusion (extracellular to periplasm) | Acetaldehyde-e0 [extracellular space] → Acetaldehyde-c0 [c 8] | several | - | - | -
MNXR95212_c2_r | Acetaldehyde-e0 [extracellular space] → MNXM75 [cytosol_2] | several | - | - | -
MNXR95212_c2 | MNXM75 [cytosol_2] → Acetaldehyde-e0 [extracellular space] | several | - | - | -
MNXR95212_c3_r | Acetaldehyde-e0 [extracellular space] → MNXM75 [cytosol_3] | several | - | - | -
MNXR95212_c3 | MNXM75 [cytosol_3] → Acetaldehyde-e0 [extracellular space] | several | - | - | -
MNXR95212_c9_r | Acetaldehyde-e0 [extracellular space] → MNXM75 [cytosol_9] | several | - | - | -
MNXR95212_c9 | MNXM75 [cytosol_9] → Acetaldehyde-e0 [extracellular space] | several | - | - | -
MNXR95212_c4_r | Acetaldehyde-e0 [extracellular space] → MNXM75 [cytosol_4] | several | - | - | -
MNXR95212_c4 | MNXM75 [cytosol_4] → Acetaldehyde-e0 [extracellular space] | several | - | - | -
MNXR95212_c11_r | Acetaldehyde-e0 [extracellular space] → MNXM75 [cytosol_11] | several | - | - | -
MNXR95212_c11 | MNXM75 [cytosol_11] → Acetaldehyde-e0 [extracellular space] | several | - | HRD57_08520 | -
MNXR95212_c7_r | Acetaldehyde-e0 [extracellular space] → MNXM75 [cytosol_7] | several | - | - | -
MNXR95212_c7 | MNXM75 [cytosol_7] → Acetaldehyde-e0 [extracellular space] | several | - | - | -
MNXR95212_c6_r | Acetaldehyde-e0 [extracellular space] → MNXM75 [cytosol_6] | several | - | - | -
MNXR95212_c6 | MNXM75 [cytosol_6] → Acetaldehyde-e0 [extracellular space] | several | - | - | -
MNXR95212_c14_r | Acetaldehyde-e0 [extracellular space] → MNXM75 [cytosol_14] | several | - | - | -
MNXR95212_c14 | MNXM75 [cytosol_14] → Acetaldehyde-e0 [extracellular space] | several | - | - | -
MNXR95212_c10_r | Acetaldehyde-e0 [extracellular space] → MNXM75 [cytosol_10] | several | - | - | -
MNXR95212_c10 | MNXM75 [cytosol_10] → Acetaldehyde-e0 [extracellular space] | several | - | - | -
MNXR95212_c5_r | Acetaldehyde-e0 [extracellular space] → MNXM75 [cytosol_5] | several | - | - | -
MNXR95212_c5 | MNXM75 [cytosol_5] → Acetaldehyde-e0 [extracellular space] | several | - | - | -
MNXR95212_c12_r | Acetaldehyde-e0 [extracellular space] → MNXM75 [cytosol_12] | several | - | - | -
MNXR95212_c12 | MNXM75 [cytosol_12] → Acetaldehyde-e0 [extracellular space] | several | - | - | -
MNXR95212_c13_r | Acetaldehyde-e0 [extracellular space] → MNXM75 [cytosol_13] | several | - | - | -
MNXR95212_c13 | MNXM75 [cytosol_13] → Acetaldehyde-e0 [extracellular space] | several | - | - | -
MNXR95212_c1_r | Acetaldehyde-e0 [extracellular space] → MNXM75 [cytosol_1] | several | - | - | -
MNXR95212_c1 | MNXM75 [cytosol_1] → Acetaldehyde-e0 [extracellular space] | several | - | - | -
export_MNXM75_1 | MNXM75 [cytosol_1] → Acetaldehyde-e0 [extracellular space] | several | - | - | -
export_MNXM75_12 | MNXM75 [cytosol_12] → Acetaldehyde-e0 [extracellular space] | several | - | - | -
export_MNXM75_5 | MNXM75 [cytosol_5] → Acetaldehyde-e0 [extracellular space] | several | - | - | -
export_MNXM75_6 | MNXM75 [cytosol_6] → Acetaldehyde-e0 [extracellular space] | several | - | - | -
export_MNXM75_7 | MNXM75 [cytosol_7] → Acetaldehyde-e0 [extracellular space] | several | - | - | -
export_MNXM75_3 | MNXM75 [cytosol_3] → Acetaldehyde-e0 [extracellular space] | several | - | - | -
export_MNXM75_2 | MNXM75 [cytosol_2] → Acetaldehyde-e0 [extracellular space] | several | - | - | -
Cyanide transport via diffusion (extracellular to periplasm) | HCN-c0 [c 8] → HCN-e0 [extracellular space] | several | - | - | -
Cyanide transport via diffusion (extracellular to periplasm) | HCN-e0 [extracellular space] → HCN-c0 [c 8] | several | - | - | -
MNXR96957_c2_r | HCN-e0 [extracellular space] → MNXM727657 [cytosol_2] | several | - | - | -
MNXR96957_c2 | MNXM727657 [cytosol_2] → HCN-e0 [extracellular space] | several | - | - | -
MNXR96957_c3_r | HCN-e0 [extracellular space] → MNXM727657 [cytosol_3] | several | - | - | -
MNXR96957_c3 | MNXM727657 [cytosol_3] → HCN-e0 [extracellular space] | several | - | - | -
MNXR96957_c9_r | HCN-e0 [extracellular space] → MNXM727657 [cytosol_9] | several | - | - | -
MNXR96957_c9 | MNXM727657 [cytosol_9] → HCN-e0 [extracellular space] | several | - | - | -
MNXR96957_c4_r | HCN-e0 [extracellular space] → MNXM727657 [cytosol_4] | several | - | - | -
MNXR96957_c4 | MNXM727657 [cytosol_4] → HCN-e0 [extracellular space] | several | - | - | -
MNXR96957_c11_r | HCN-e0 [extracellular space] → MNXM727657 [cytosol_11] | several | - | - | -
MNXR96957_c11 | MNXM727657 [cytosol_11] → HCN-e0 [extracellular space] | several | - | HRD57_07810 | -
MNXR96957_c7_r | HCN-e0 [extracellular space] → MNXM727657 [cytosol_7] | several | - | - | -
MNXR96957_c7 | MNXM727657 [cytosol_7] → HCN-e0 [extracellular space] | several | - | - | -
MNXR96957_c6_r | HCN-e0 [extracellular space] → MNXM727657 [cytosol_6] | several | - | - | -
MNXR96957_c6 | MNXM727657 [cytosol_6] → HCN-e0 [extracellular space] | several | - | - | -
MNXR96957_c14_r | HCN-e0 [extracellular space] → MNXM727657 [cytosol_14] | several | - | - | -
MNXR96957_c14 | MNXM727657 [cytosol_14] → HCN-e0 [extracellular space] | several | - | - | -
MNXR96957_c10_r | HCN-e0 [extracellular space] → MNXM727657 [cytosol_10] | several | - | - | -
MNXR96957_c10 | MNXM727657 [cytosol_10] → HCN-e0 [extracellular space] | several | - | - | -
MNXR96957_c5_r | HCN-e0 [extracellular space] → MNXM727657 [cytosol_5] | several | - | - | -
MNXR96957_c5 | MNXM727657 [cytosol_5] → HCN-e0 [extracellular space] | several | - | - | -
MNXR96957_c12_r | HCN-e0 [extracellular space] → MNXM727657 [cytosol_12] | several | - | - | -
MNXR96957_c12 | MNXM727657 [cytosol_12] → HCN-e0 [extracellular space] | several | - | - | -
MNXR96957_c13_r | HCN-e0 [extracellular space] → MNXM727657 [cytosol_13] | several | - | - | -
MNXR96957_c13 | MNXM727657 [cytosol_13] → HCN-e0 [extracellular space] | several | - | - | -
MNXR96957_c1_r | HCN-e0 [extracellular space] → MNXM727657 [cytosol_1] | several | - | - | -
MNXR96957_c1 | MNXM727657 [cytosol_1] → HCN-e0 [extracellular space] | several | - | - | -
Dimethyl sulfoxide transport via diffusion (extracellular to periplasm) | DMSO-c0 [c 8] → DMSO-e0 [extracellular space] | several | - | - | -
Dimethyl sulfoxide transport via diffusion (extracellular to periplasm) | DMSO-e0 [extracellular space] → DMSO-c0 [c 8] | several | - | - | -
MNXR97533_c2_r | DMSO-e0 [extracellular space] → MNXM745 [cytosol_2] | several | - | - | -
MNXR97533_c2 | MNXM745 [cytosol_2] → DMSO-e0 [extracellular space] | several | - | - | -
MNXR97533_c3_r | DMSO-e0 [extracellular space] → MNXM745 [cytosol_3] | several | - | - | -
MNXR97533_c3 | MNXM745 [cytosol_3] → DMSO-e0 [extracellular space] | several | - | - | -
MNXR97533_c9_r | DMSO-e0 [extracellular space] → MNXM745 [cytosol_9] | several | - | - | -
MNXR97533_c9 | MNXM745 [cytosol_9] → DMSO-e0 [extracellular space] | several | - | - | -
MNXR97533_c4_r | DMSO-e0 [extracellular space] → MNXM745 [cytosol_4] | several | - | - | -
MNXR97533_c4 | MNXM745 [cytosol_4] → DMSO-e0 [extracellular space] | several | - | - | -
MNXR97533_c11_r | DMSO-e0 [extracellular space] → MNXM745 [cytosol_11] | several | - | - | -
MNXR97533_c11 | MNXM745 [cytosol_11] → DMSO-e0 [extracellular space] | several | - | HRD57_02925 or HRD57_07125 or HRD57_00500 or HRD57_09005 | -
MNXR97533_c7_r | DMSO-e0 [extracellular space] → MNXM745 [cytosol_7] | several | - | - | -
MNXR97533_c7 | MNXM745 [cytosol_7] → DMSO-e0 [extracellular space] | several | - | - | -
MNXR97533_c6_r | DMSO-e0 [extracellular space] → MNXM745 [cytosol_6] | several | - | - | -
MNXR97533_c6 | MNXM745 [cytosol_6] → DMSO-e0 [extracellular space] | several | - | - | -
MNXR97533_c14_r | DMSO-e0 [extracellular space] → MNXM745 [cytosol_14] | several | - | - | -
MNXR97533_c14 | MNXM745 [cytosol_14] → DMSO-e0 [extracellular space] | several | - | - | -
MNXR97533_c10_r | DMSO-e0 [extracellular space] → MNXM745 [cytosol_10] | several | - | - | -
MNXR97533_c10 | MNXM745 [cytosol_10] → DMSO-e0 [extracellular space] | several | - | - | -
MNXR97533_c5_r | DMSO-e0 [extracellular space] → MNXM745 [cytosol_5] | several | - | - | -
MNXR97533_c5 | MNXM745 [cytosol_5] → DMSO-e0 [extracellular space] | several | - | - | -
MNXR97533_c12_r | DMSO-e0 [extracellular space] → MNXM745 [cytosol_12] | several | - | - | -
MNXR97533_c12 | MNXM745 [cytosol_12] → DMSO-e0 [extracellular space] | several | - | - | -
MNXR97533_c13_r | DMSO-e0 [extracellular space] → MNXM745 [cytosol_13] | several | - | - | -
MNXR97533_c13 | MNXM745 [cytosol_13] → DMSO-e0 [extracellular space] | several | - | - | -
MNXR97533_c1_r | DMSO-e0 [extracellular space] → MNXM745 [cytosol_1] | several | - | - | -
MNXR97533_c1 | MNXM745 [cytosol_1] → DMSO-e0 [extracellular space] | several | - | - | -
Dimethyl sulfide transport via diffusion (extracellular to periplasm) | Methyl sulfide-c0 [c 8] → Methyl sulfide-e0 [extracellular space] | several | - | - | -
Dimethyl sulfide transport via diffusion (extracellular to periplasm) | Methyl sulfide-e0 [extracellular space] → Methyl sulfide-c0 [c 8] | several | - | - | -
MNXR97534_c2_r | Methyl sulfide-e0 [extracellular space] → MNXM444 [cytosol_2] | several | - | - | -
MNXR97534_c2 | MNXM444 [cytosol_2] → Methyl sulfide-e0 [extracellular space] | several | - | - | -
MNXR97534_c3_r | Methyl sulfide-e0 [extracellular space] → MNXM444 [cytosol_3] | several | - | - | -
MNXR97534_c3 | MNXM444 [cytosol_3] → Methyl sulfide-e0 [extracellular space] | several | - | - | -
MNXR97534_c9_r | Methyl sulfide-e0 [extracellular space] → MNXM444 [cytosol_9] | several | - | - | -
MNXR97534_c9 | MNXM444 [cytosol_9] → Methyl sulfide-e0 [extracellular space] | several | - | - | -
MNXR97534_c4_r | Methyl sulfide-e0 [extracellular space] → MNXM444 [cytosol_4] | several | - | - | -
MNXR97534_c4 | MNXM444 [cytosol_4] → Methyl sulfide-e0 [extracellular space] | several | - | - | -
MNXR97534_c11_r | Methyl sulfide-e0 [extracellular space] → MNXM444 [cytosol_11] | several | - | - | -
MNXR97534_c11 | MNXM444 [cytosol_11] → Methyl sulfide-e0 [extracellular space] | several | - | HRD57_02925 or HRD57_07125 or HRD57_00500 or HRD57_09005 | -
MNXR97534_c7_r | Methyl sulfide-e0 [extracellular space] → MNXM444 [cytosol_7] | several | - | - | -
MNXR97534_c7 | MNXM444 [cytosol_7] → Methyl sulfide-e0 [extracellular space] | several | - | - | -
MNXR97534_c6_r | Methyl sulfide-e0 [extracellular space] → MNXM444 [cytosol_6] | several | - | - | -
MNXR97534_c6 | MNXM444 [cytosol_6] → Methyl sulfide-e0 [extracellular space] | several | - | - | -

Subsystem: Transport